One subsystem of iCTH728 (maranasgroup/iCTH669), a genome-scale metabolic model of an organism or community that the file does not name: 8 reactions and 15 genes.
The model file names no subsystems; reactions are grouped by the subsystem or pathway that their identifiers have in BiGG, VMH, KEGG or MetaCyc, so a group may be only a fragment of its pathway.

1. L asparagine reversible transport via abc system
   L Asparagine e [extracellular space] + ATP_c [cytosol] + H2O_c [cytosol] <=> L Asparagine c [cytosol] + H plus c [cytosol] + Phosphate_c [cytosol] + ADP_c [cytosol]
   Genes: CLO1313_RS04075_CDS_1 [CLO1313_RS04075] and CLO1313_RS04085_CDS_1 [CLO1313_RS04085] and CLO1313_RS15005_CDS_1 [CLO1313_RS15005] and CLO1313_RS15010_CDS_1 [CLO1313_RS15010]

2. L glycine reversible transport via abc system
   Glycine_e [extracellular space] + ATP_c [cytosol] + H2O_c [cytosol] <=> Glycine_c [cytosol] + Phosphate_c [cytosol] + ADP_c [cytosol] + H plus c [cytosol]
   Genes: CLO1313_RS07445_CDS_1 [CLO1313_RS07445] and CLO1313_RS07450_CDS_1 [CLO1313_RS07450] and CLO1313_RS07455_CDS_1 [CLO1313_RS07455]

3. polar amino acid transport system via abc system (threonine), EC 7.4.2.1
   ATP_c [cytosol] + H2O_c [cytosol] + L Threonine e [extracellular space] <=> ADP_c [cytosol] + H plus c [cytosol] + L Threonine c [cytosol] + Phosphate_c [cytosol]
   Genes: GenBank_diguanylate_cyclase/phosphodiesterase_with_PAS/PAC_sensors and GenBank_ABC_transporter_related_protein_1456 and GenBank_polar_amino_acid_ABC_transporter_inner_membrane_subunit_1457 and GenBank_extracellular_solute__binding_protein_family_3_1458 and GenBank_extracellular_solute__binding_protein_family_3_2982

4. polar amino acid transport system via abc system (tyrosine), EC 7.4.2.1
   ATP_c [cytosol] + H2O_c [cytosol] + L Tyrosine e [extracellular space] <=> ADP_c [cytosol] + H plus c [cytosol] + L Tyrosine c [cytosol] + Phosphate_c [cytosol]
   Genes: GenBank_diguanylate_cyclase/phosphodiesterase_with_PAS/PAC_sensors and GenBank_ABC_transporter_related_protein_1456 and GenBank_polar_amino_acid_ABC_transporter_inner_membrane_subunit_1457 and GenBank_extracellular_solute__binding_protein_family_3_1458 and GenBank_extracellular_solute__binding_protein_family_3_2982

5. polar amino acid transport system via abc system (serine), EC 7.4.2.1
   ATP_c [cytosol] + H2O_c [cytosol] + L Serine e [extracellular space] <=> ADP_c [cytosol] + H plus c [cytosol] + L Serine c [cytosol] + Phosphate_c [cytosol]
   Genes: GenBank_diguanylate_cyclase/phosphodiesterase_with_PAS/PAC_sensors and GenBank_ABC_transporter_related_protein_1456 and GenBank_polar_amino_acid_ABC_transporter_inner_membrane_subunit_1457 and GenBank_extracellular_solute__binding_protein_family_3_1458 and GenBank_extracellular_solute__binding_protein_family_3_2982

6. polar amino acid transport system via abc system (tryptophan), EC 7.4.2.1
   ATP_c [cytosol] + H2O_c [cytosol] + L Tryptophan e [extracellular space] <=> ADP_c [cytosol] + H plus c [cytosol] + L Tryptophan c [cytosol] + Phosphate_c [cytosol]
   Genes: GenBank_diguanylate_cyclase/phosphodiesterase_with_PAS/PAC_sensors and GenBank_ABC_transporter_related_protein_1456 and GenBank_polar_amino_acid_ABC_transporter_inner_membrane_subunit_1457 and GenBank_extracellular_solute__binding_protein_family_3_1458 and GenBank_extracellular_solute__binding_protein_family_3_2982

7. arginine/lysine/histidine transporter system via abc system (arginine), EC 7.4.2.1
   ATP_c [cytosol] + H2O_c [cytosol] + L Arginine e [extracellular space] <=> ADP_c [cytosol] + H plus c [cytosol] + L Arginine c [cytosol] + Phosphate_c [cytosol]
   Genes: GenBank_extracellular_solute__binding_protein_family_3_2278 and GenBank_polar_amino_acid_ABC_transporter_inner_membrane_subunit_2279 and GenBank_ABC_transporter_related_protein_2280

8. arginine/lysine/histidine transporter system via abc system (lysine), EC 7.4.2.1
   ATP_c [cytosol] + H2O_c [cytosol] + L Lysine e [extracellular space] <=> ADP_c [cytosol] + H plus c [cytosol] + L Lysine c [cytosol] + Phosphate_c [cytosol]
   Genes: GenBank_extracellular_solute__binding_protein_family_3_2278 and GenBank_polar_amino_acid_ABC_transporter_inner_membrane_subunit_2279 and GenBank_ABC_transporter_related_protein_2280

Genes: CLO1313_RS04075_CDS_1, CLO1313_RS04085_CDS_1, CLO1313_RS15005_CDS_1, CLO1313_RS15010_CDS_1, CLO1313_RS07445_CDS_1, CLO1313_RS07450_CDS_1, CLO1313_RS07455_CDS_1, GenBank_diguanylate_cyclase/phosphodiesterase_with_PAS/PAC_sensors, GenBank_ABC_transporter_related_protein_1456, GenBank_polar_amino_acid_ABC_transporter_inner_membrane_subunit_1457, GenBank_extracellular_solute__binding_protein_family_3_1458, GenBank_extracellular_solute__binding_protein_family_3_2982, GenBank_extracellular_solute__binding_protein_family_3_2278, GenBank_polar_amino_acid_ABC_transporter_inner_membrane_subunit_2279, GenBank_ABC_transporter_related_protein_2280

Subsystem: ATP-driven transport